Organism: Homo sapiens
Category: Metabolic

Summary
A triglyceride (TG, triacylglycerol, TAG, or triacylglyceride) is an ester derived from glycerol and three fatty acids. Triglycerides are the main constituents of body fat in humans and other animals, as well as vegetable fat. They are also present in the blood to enable the bidirectional transference of adipose fat and blood glucose from the liver, and are a major component of human skin oils. (Wikipedia) De novo biosynthesis of triglycerides is also known as the phosphatidic acid pathway, and it is mainly associated with the liver and adipose tissue. All membrane-localized enzymes are coloured dark green in the image. First, dihydroxyacetone phosphate (or glycerone phosphate) from glycolysis is used by the cytosolic enzyme glycerol-3-phosphate dehydrogenase [NAD(+)] to synthesize sn-glycerol 3-phosphate. Second, the mitochondrial outer membrane enzyme glycerol-3-phosphate acyltransferase esterifies an acyl-group to the sn-1 position of sn-glycerol 3-phosphate to form 1-acyl-sn-glycerol 3-phosphate (lysophosphatidic acid or LPA). The next three steps are localized to the endoplasmic reticulum membrane. The enzyme 1-acyl-sn-glycerol-3-phosphate acyltransferase converts LPA into phosphatidic acid (1,2-diacyl-sn-glycerol 3-phosphate) by esterifying an acyl-group to the sn-2 position of the glycerol backbone. Next, magnesium-dependent phosphatidate phosphatase catalyzes the conversion of phosphatidic acid into diacylglycerol. Last, the enzyme diacylglycerol O-acyltransferase synthesizes triacylglycerol from diacylglycerol and a fatty acyl-CoA.

Reactions and transport
1. NADH + Dihydroxyacetone phosphate + Hydrogen Ion => NAD + Glycerol 3-phosphate; enzyme: Glycerol-3-phosphate dehydrogenase [NAD(+)], cytoplasmic (GPD1)
2. Isodocosanoyl-CoA + Glycerol 3-phosphate => Coenzyme A + LPA(i-22:0/0:0); enzyme: Glycerol-3-phosphate acyltransferase 1, mitochondrial (GPAM)
3. LPA(i-22:0/0:0) + Tridecanoyl-CoA => Coenzyme A + PA(i-22:0/13:0); enzyme: 1-acyl-sn-glycerol-3-phosphate acyltransferase alpha (AGPAT1)
4. PA(i-22:0/13:0) + Water => DG(i-22:0/13:0/0:0) + Phosphate; enzyme: Phosphatidate phosphatase LPIN1 (LPIN1)
5. Lauroyl-CoA + DG(i-22:0/13:0/0:0) => Coenzyme A + TG(i-22:0/13:0/12:0); enzyme: Diacylglycerol O-acyltransferase 1 (DGAT1)

Linked pathways
Glycolysis via Dihydroxyacetone phosphate

Proteins
Glycerol-3-phosphate acyltransferase 1, mitochondrial (GPAM, Q9HCL2); Glycerol-3-phosphate dehydrogenase [NAD(+)], cytoplasmic (GPD1, P21695); 1-acyl-sn-glycerol-3-phosphate acyltransferase alpha (AGPAT1, Q99943); Diacylglycerol O-acyltransferase 1 (DGAT1, O75907); Phosphatidate phosphatase LPIN1 (LPIN1, Q14693)

Metabolites
Coenzyme A; DG(i-22:0/13:0/0:0); Dihydroxyacetone phosphate; Glycerol 3-phosphate; Hydrogen Ion; Isodocosanoyl-CoA; LPA(i-22:0/0:0); Lauroyl-CoA; NAD; NADH; PA(i-22:0/13:0); Phosphate; TG(i-22:0/13:0/12:0); Tridecanoyl-CoA; Water

References
PMID 18238778, PMID 21873652, PMID 16214399, PMID 8944226, PMID 24549054, PMID 7772607, PMID 14702039, PMID 17974005

Pathway: De Novo Triacylglycerol Biosynthesis TG(i-22:0/13:0/12:0) (SMP0041638, PW042542)